4-deoxy-L-threo-hex-4-enopyranuronate degradation in an organism or community that the file does not name
Subsystem of 2_Group2_ENRICHMENT (AuReMe/MeneVal), a genome-scale metabolic model of an organism or community that the file does not name. It holds 3 reactions and 2 genes.
The model file names no subsystems; reactions are grouped by the subsystem or pathway that their identifiers have in BiGG, VMH, KEGG or MetaCyc, so a group may be only a fragment of its pathway.

reaction | equation | compartment | EC | gene rule | PMID
2-Dehydro-3-deoxy-D-gluconate:NAD+ 5-oxidoreductase | 2-dehydro-3-deoxy-D-gluconate + NAD+ <=> NADH + 3-deoxy-D-glycero-2,5-hexodiulosonate + H+ | cytosol | - | c3439 | -
4-deoxy-L-threo-5-hexosulose-uronate ketol-isomerase | 5-dehydro-4-deoxy-D-glucuronate <=> 3-deoxy-D-glycero-2,5-hexodiulosonate | cytosol | - | c3440 | -
RXN-12877 | 4-deoxy-L-threo-hex-4-enopyranuronate <=> 5-dehydro-4-deoxy-D-glucuronate | cytosol | - | - | -